AGORA2 Pseudomonas putida ND6: Inositol phosphate metabolism
Organism: Pseudomonas putida ND6
3 reactions and 1 gene.
Reactions are grouped by the subsystem they have in other AGORA2 strains.

reaction | equation | compartment | EC | gene rule | PMID
MI1PP: Myo-Inositol 1-Phosphatase | H2O + 1D-myo-inositol 1-phosphate(2-) → myo-inositol + phosphate | cytoplasm | 3.1.3.25 | YSA_RS17625 | -
MI3PP: Myo-Inositol 3-Phosphatase | H2O + 1D-myo-inositol 3-phosphate(2-) → myo-inositol + phosphate | cytoplasm | 3.1.3.25 | YSA_RS17625 | -
MI4PP: Myo-Inositol 4-Phosphatase | H2O + 1D-myo-inositol 4-phosphate(2-) → myo-inositol + phosphate | cytoplasm | 3.1.3.25 | YSA_RS17625 | -